AGORA2 Streptococcus mutans KK21: NAD metabolism
Organism: Streptococcus mutans KK21
14 reactions and 15 genes.

- ATP + NAD+ -> ADP + H+ + NADP+ in the cytosol. NAD Kinase (EC 2.7.1.23), encoded by D817_RS05005.
- dTTP + NAD+ -> dTDP + H+ + NADP+ in the cytosol. NAD kinase (dTTP) (EC 2.7.1.23), encoded by D817_RS05005.
- ATP + H+ + NMN -> NAD+ + Diphosphate in the cytosol. nicotinamide-nucleotide adenylyltransferase (EC 2.7.7.1, 2.7.7.18), encoded by D817_RS01605.
- ADP + H+ + NMN -> ATP + N-Ribosylnicotinamide in the cytosol. NMN phosphatase (EC 3.1.3.2), encoded by D817_RS04560.
- phosphate + N-Ribosylnicotinamide <-> H+ + Nicotinamide + alpha-D-Ribose 1-phosphate in the cytosol. Purine-Nucleoside Phosphorylase (EC 2.4.2.-, 2.4.2.1), encoded by (D817_RS04160 or D817_RS04170) or D817_RS04160 or (WP_002263785.1 or WP_002263213.1 or WP_002352302.1).
- H2O + Nicotinamide -> Nicotinate + Ammonium in the cytosol. nicotinamidase (EC 3.5.1.19), encoded by D817_RS01500.
- H+ + Nicotinate + 5-Phospho-alpha-D-ribose 1-diphosphate -> Nicotinate D-ribonucleotide + Diphosphate in the cytosol. NAPRTase (EC 2.4.2.11), encoded by WP_002262097.1 or D817_RS07575.
- ATP + H+ + Nicotinate D-ribonucleotide -> Deamino-NAD+ + Diphosphate in the cytosol. Nicotinate-Nucleotide Adenylyltransferase (EC 2.7.7.1, 2.7.7.18), encoded by D817_RS01605 or D817_RS01605.
- ATP + Deamino-NAD+ + Ammonium -> AMP + H+ + NAD+ + Diphosphate in the cytosol. NAD synthase (nh3) (EC 6.3.1.5, 6.3.5.1), encoded by D817_RS07570 or WP_002263132.1.
- ATP + Deamino-NAD+ + L-glutamine + H2O -> AMP + L-glutamate + H+ + NAD+ + Diphosphate in the cytosol. NAD Synthase (Glutamine-Hydrolysing) (EC 6.3.5.1), encoded by WP_002263132.1.
- 5,6-Dimethylbenzimidazole + Nicotinate D-ribonucleotide -> N1-(5-Phospho-alpha-D-ribosyl)-5,6-dimethylbenzimidazole + H+ + Nicotinate in the cytosol. Nicotinate-nucleotide dimethylbenzimidazole phosphoribosyltransferase (EC 2.4.2.21), no gene assigned.
- H+ + Nicotinate + alpha-D-Ribose 1-phosphate <-> Nicotinate D-ribonucleoside + phosphate in the cytosol. nucleotide phosphatase (EC 2.4.2.1), encoded by (D817_RS04160 or D817_RS04170) or (WP_002263213.1 or WP_002352302.1 or WP_002263785.1).
- H2O + Nicotinate D-ribonucleotide -> Nicotinate D-ribonucleoside + phosphate in the cytosol. Nicotinate D-Ribonucleotide Phosphohydrolase (EC 3.1.3.-, 3.1.3.5), encoded by D817_RS04245.
- Hydrogen peroxide + H+ + NADH -> 2 H2O + NAD+ in the cytosol. NADH peroxidase, encoded by D817_RS04685 or D817_RS04685.